# Cardiolipin Biosynthesis CL(15:0/15:0/19:0/i-19:0) (SMP0204445)

Organism: Homo sapiens
Category: Metabolite Pathway / Metabolic

## Description
Cardiolipin (CL) is an important component of the inner mitochondrial membrane where it constitutes about 20% of the total lipid composition. It is essential for the optimal function of numerous enzymes that are involved in mitochondrial energy metabolism (Wikipedia). Cardiolipin biosynthesis occurs mainly in the mitochondria, but there also exists an alternative synthesis route for CDP-diacylglycerol that takes place in the endoplasmic reticulum. This second route may supplement this pathway. All membrane-localized enzymes are coloured dark green in the image. First, dihydroxyacetone phosphate (or glycerone phosphate) from glycolysis is used by the cytosolic enzyme glycerol-3-phosphate dehydrogenase [NAD(+)] to synthesize sn-glycerol 3-phosphate. Second, the mitochondrial outer membrane enzyme glycerol-3-phosphate acyltransferase esterifies an acyl-group to the sn-1 position of sn-glycerol 3-phosphate to form 1-acyl-sn-glycerol 3-phosphate (lysophosphatidic acid or LPA). Third, the enzyme 1-acyl-sn-glycerol-3-phosphate acyltransferase converts LPA into phosphatidic acid (PA or 1,2-diacyl-sn-glycerol 3-phosphate) by esterifying an acyl-group to the sn-2 position of the glycerol backbone. PA is then transferred to the inner mitochondrial membrane to continue cardiolipin synthesis. Fourth, magnesium-dependent phosphatidate cytidylyltransferase catalyzes the conversion of PA into CDP-diacylglycerol. Fifth, CDP-diacylglycerol--glycerol-3-phosphate 3-phosphatidyltransferase synthesizes phosphatidylglycerophosphate (PGP). Sixth, phosphatidylglycerophosphatase and protein-tyrosine phosphatase dephosphorylates PGP to form phosphatidylglycerol (PG). Last, cardiolipin synthase catalyzes the synthesis of cardiolipin by transferring a phosphatidyl group from a second CDP-diacylglycerol to PG. It requires a divalent metal cation cofactor.

## References
PMID 16678169, PMID 21173190, PMID 22409430, PMID 16460752, PMID 24549054, PMID 7772607, PMID 14702039, PMID 17974005